Peptide metabolism in Blautia nov ERR1022435
Subsystem of AGORA2 Blautia nov ERR1022435, a genome-scale metabolic model of Blautia nov ERR1022435, version 2.01. It holds 18 reactions and 3 genes.

reaction | equation | compartment | EC | gene rule | PMID
ALAASP1c: Hydrolysis of L-alanyl-L-aspartate | L-alanyl-L-aspartate + H2O ⇌ L-alanine + L-aspartate | cytosol | 3.4.11.23 | ERR1022435.contigs.RAST.CDS.1353 or ERR1022435.contigs.RAST.CDS.3808 or ERR1022435.contigs.RAST.CDS.2496 | -
ALAGLN1c: Hydrolysis of L-alanyl-L-glutamine | L-alanyl-L-glutamine + H2O ⇌ L-alanine + L-glutamine | cytosol | 3.4.11.23 | ERR1022435.contigs.RAST.CDS.1353 or ERR1022435.contigs.RAST.CDS.3808 or ERR1022435.contigs.RAST.CDS.2496 | -
ALAGLU1c: Hydrolysis of L-alanyl-L-glutamate | L-alanyl-L-glutamate + H2O ⇌ L-alanine + L-glutamate | cytosol | 3.4.11.23 | ERR1022435.contigs.RAST.CDS.1353 or ERR1022435.contigs.RAST.CDS.3808 or ERR1022435.contigs.RAST.CDS.2496 | -
ALAGLY1c: Hydrolysis of L-alanylglycine | L-alanylglycine + H2O ⇌ L-alanine + Glycine | cytosol | 3.4.11.23 | ERR1022435.contigs.RAST.CDS.1353 or ERR1022435.contigs.RAST.CDS.3808 or ERR1022435.contigs.RAST.CDS.2496 | -
ALAHIS1c: Hydrolysis of L-alanyl-L-histidine | L-alanyl-L-histidine + H2O ⇌ L-alanine + L-histidine | cytosol | 3.4.11.23 | ERR1022435.contigs.RAST.CDS.1353 or ERR1022435.contigs.RAST.CDS.3808 or ERR1022435.contigs.RAST.CDS.2496 | -
ALALEU1c: Hydrolysis of L-alanyl-L-leucine | L-alanyl-L-leucine + H2O ⇌ L-alanine + L-leucine | cytosol | 3.4.11.23 | ERR1022435.contigs.RAST.CDS.1353 or ERR1022435.contigs.RAST.CDS.3808 or ERR1022435.contigs.RAST.CDS.2496 | -
ALATHR1c: Hydrolysis of L-alanyl-L-threonine | L-alanyl-L-threonine + H2O ⇌ L-alanine + L-threonine | cytosol | 3.4.11.23 | ERR1022435.contigs.RAST.CDS.1353 or ERR1022435.contigs.RAST.CDS.3808 or ERR1022435.contigs.RAST.CDS.2496 | -
METALA1c: Hydrolysis of L-methionyl-L-alanine | H2O + L-methionyl-L-alanine ⇌ L-alanine + L-methionine | cytosol | 3.4.11.23 | ERR1022435.contigs.RAST.CDS.1353 or ERR1022435.contigs.RAST.CDS.3808 or ERR1022435.contigs.RAST.CDS.2496 | -
GLYMET1c: Hydrolysis of Glycyl-L-methionine | Glycyl-L-methionine + H2O ⇌ Glycine + L-methionine | cytosol | 3.4.11.23 | ERR1022435.contigs.RAST.CDS.1353 or ERR1022435.contigs.RAST.CDS.3808 or ERR1022435.contigs.RAST.CDS.2496 | -
GLYASN1c: Hydrolysis of Glycyl-L-asparagine | Glycyl-L-asparagine + H2O ⇌ L-asparagine + Glycine | cytosol | 3.4.11.23 | ERR1022435.contigs.RAST.CDS.1353 or ERR1022435.contigs.RAST.CDS.3808 or ERR1022435.contigs.RAST.CDS.2496 | -
GLYASP1c: Hydrolysis of Glycyl-L-aspartate | Glycyl-L-aspartate + H2O ⇌ L-aspartate + Glycine | cytosol | 3.4.11.23 | ERR1022435.contigs.RAST.CDS.1353 or ERR1022435.contigs.RAST.CDS.3808 or ERR1022435.contigs.RAST.CDS.2496 | -
GLYGLN1c: Hydrolysis of Glycyl-L-glutamine | Glycyl-L-glutamine + H2O ⇌ L-glutamine + Glycine | cytosol | 3.4.11.23 | ERR1022435.contigs.RAST.CDS.1353 or ERR1022435.contigs.RAST.CDS.3808 or ERR1022435.contigs.RAST.CDS.2496 | -
GLYGLU1c: Hydrolysis of Glycyl-L-glutamate | Glycyl-L-glutamate + H2O ⇌ L-glutamate + Glycine | cytosol | 3.4.11.23 | ERR1022435.contigs.RAST.CDS.1353 or ERR1022435.contigs.RAST.CDS.3808 or ERR1022435.contigs.RAST.CDS.2496 | -
GLYLEUHYDROc: Hydrolysis of Glycylleucine | Glycylleucine + H2O ⇌ Glycine + L-leucine | cytosol | 3.4.11.2 | ERR1022435.contigs.RAST.CDS.1353 or ERR1022435.contigs.RAST.CDS.3808 or ERR1022435.contigs.RAST.CDS.2496 | -
GLYPHEHYc: Hydrolysis of Glycylphenylalanine | Glycylphenylalanine + H2O ⇌ Glycine + L-phenylalanine | cytosol | 3.4.11.2 | ERR1022435.contigs.RAST.CDS.1353 or ERR1022435.contigs.RAST.CDS.3808 or ERR1022435.contigs.RAST.CDS.2496 | -
GLYPROPRO1c: Hydrolysis of Prolylglycine | Glycylproline + H2O ⇌ Glycine + L-proline | cytosol | 3.4.13.18 | ERR1022435.contigs.RAST.CDS.1353 or ERR1022435.contigs.RAST.CDS.3808 or ERR1022435.contigs.RAST.CDS.2496 | -
GLYTYR1c: Hydrolysis of Glycyl-L-tyrosine | Glycyl-L-tyrosine + H2O ⇌ Glycine + L-tyrosine | cytosol | 3.4.11.23 | ERR1022435.contigs.RAST.CDS.1353 or ERR1022435.contigs.RAST.CDS.3808 or ERR1022435.contigs.RAST.CDS.2496 | -
AMPTASEGC: Gly-Cys aminopeptidase | Gly-Cys + H2O → L-cysteine + Glycine | cytosol | - | ERR1022435.contigs.RAST.CDS.1353 or ERR1022435.contigs.RAST.CDS.3808 or ERR1022435.contigs.RAST.CDS.2496 | -